UWOPS05-227.2 (cdanielmachado/yeast_36_strains): Methionine Metabolism
Organism: Saccharomyces cerevisiae S288C
16 reactions and 15 genes.
The model file names no subsystems; reactions are grouped by the subsystem or pathway that their identifiers have in BiGG, VMH, KEGG or MetaCyc, so a group may be only a fragment of its pathway.

1. Cystathione b lyase  peroxisomal (CYSTLp), EC 4.4.1.8
   L-Cystathionine + H2O -> L-Homocysteine + Ammonium + Pyruvate  (peroxisome/glyoxysome)
   Genes: STR3

2. Homoserine O trans acetylase (HSERTA), EC 2.3.1.31
   Acetyl-CoA + L-Homoserine <-> O Acetyl L homoserine + Coenzyme A  (cytosol)
   Genes: MET2

3. O acetylhomoserine  thiol  lyase (AHSERL), EC 2.5.1.49
   O Acetyl L homoserine + Methanethiol -> Acetate + H+ + L-Methionine  (cytosol)
   Genes: MET17

4. Methionine adenosyltransferase (METAT), EC 2.5.1.6
   ATP + H2O + L-Methionine -> S-Adenosyl-L-methionine + Phosphate + Diphosphate  (cytosol)
   Genes: SAM2 or SAM1

5. Diphthine synthase (DIPS), EC 2.1.1.98
   S-Adenosyl-L-methionine + 2 3 Carboxy 3 aminopropyl L histidine -> S-Adenosyl-L-homocysteine + 2 3 Carboxy 3 methylammonio propyl L histidine + H+  (cytosol)
   Genes: DPH5

6. Adenosylhomocysteinase (AHCi), EC 3.3.1.1
   S-Adenosyl-L-homocysteine + H2O -> Adenosine + L-Homocysteine  (cytosol)
   Genes: SAH1

7. Cystathionine beta synthase (CYSTS), EC 4.2.1.22
   L-Homocysteine + L-Serine -> L-Cystathionine + H2O  (cytosol)
   Genes: CYS4

8. Cystathionine g lyase (CYSTGL), EC 4.4.1.1
   L-Cystathionine + H2O -> 2-Oxobutanoate + L-Cysteine + Ammonium  (cytosol)
   Genes: CYS3

9. O succinylhomoserine lyase  elimination   reversible (SHSL4r), EC 2.5.1.48, 4.2.99.9, 4.3.1
   H2O + O-Succinyl-L-homoserine <-> 2-Oxobutanoate + H+ + Ammonium + Succinate  (cytosol)
   Genes: YML082W

10. Metb1 (rev) (METB1), EC 2.5.1.48
   O Acetyl L homoserine + L-Cysteine -> Acetate + L-Cystathionine + H+  (cytosol)
   Genes: STR2

11. Cystathionine b-lyase (CYSTL), EC 4.4.1.8
   L-Cystathionine + H2O -> L-Homocysteine + Ammonium + Pyruvate  (cytosol)
   Genes: IRC7

12. Homocysteine S-methyltransferase (HCYSMT), EC 2.1.1, 2.1.1.10
   S-Adenosyl-L-methionine + L-Homocysteine -> S-Adenosyl-L-homocysteine + H+ + L-Methionine  (cytosol)
   Genes: SAM4 or MHT1

13. Methionine synthase (METS), EC 2.1.1.13
   5-Methyltetrahydrofolate + L-Homocysteine -> H+ + L-Methionine + 5,6,7,8-Tetrahydrofolate  (cytosol)
   Genes: MET6

14. 5 methyltetrahydropteroyltriglutamate homocysteine S methyltransferase (MHPGLUT), EC 2.1.1.14
   L-Homocysteine + 5 Methyltetrahydropteroyltri L glutamate -> Tetrahydropteroyltri L glutamate + L-Methionine  (cytosol)
   Genes: MET6

15. O-succinylhomoserine lyase (L-cysteine) (SHSL1), EC 2.5.1.48
   L-Cysteine + O-Succinyl-L-homoserine -> L-Cystathionine + H+ + Succinate  (cytosol)

16. O acetylhomoserine  thiol  lyase (AHSERL2), EC 2.5.1.49
   O Acetyl L homoserine + Hydrogen sulfide -> Acetate + H+ + L-Homocysteine  (cytosol)
   Genes: MET17